A KEGG organism pathway
Organism: Zymomonas mobilis subsp. mobilis NCIMB 11163 (Prokaryotes > Bacteria > Alphaproteobacteria > Zymomonas)
The steps and any description are KEGG's general ones. This genome's genes are matched to them by orthology.

Genes
* Za10_0345: ubiquinol-cytochrome c reductase, iron-sulfur subunit [K00411; EC 7.1.1.8]
* Za10_0815: Arginase/agmatinase/formiminoglutamase [K01476; EC 3.5.3.1]
* Za10_0285: Orn/DAP/Arg decarboxylase 2 [K01581; EC 4.1.1.17]

This pathway is Efferocytosis - Zymomonas mobilis subsp. mobilis NCIMB 11163.
KEGG pathway zmn04148
Class: Cellular Processes > Transport and catabolism
